One subsystem of SRR9222326.asm1 (Gibbons-Lab/2021_microbiome_course_data), a genome-scale metabolic model of an organism or community that the file does not name: 21 reactions and 29 genes.
The model file names no subsystems; reactions are grouped by the subsystem or pathway that their identifiers have in BiGG, VMH, KEGG or MetaCyc, so a group may be only a fragment of its pathway.

reaction | equation | compartment | EC | gene rule | PMID
AADb | Acetate + ATP <-> Acetyl-adenylate + Diphosphate | cytosol | - | k141_112_204 | -
AADa | Acetyl-adenylate + CoA <-> Acetyl-CoA + AMP | cytosol | - | k141_112_204 | -
Acetaldehyde dehydrogenase (acetylating) | Acetaldehyde + CoA + NAD+ <-> Acetyl-CoA + H+ + NADH | cytosol | 1.2.1.10 | k141_146_8 | -
Phosphotransacetylase | Acetyl-CoA + Phosphate <-> Acetyl phosphate + CoA | cytosol | 2.3.1.8 | k141_18_37 or k141_90_63 | -
Acetate kinase | Acetate + ATP <-> Acetyl phosphate + ADP | cytosol | 2.7.2.1, 2.7.2.15 | k141_18_38 or k141_55_42 | -
Succinyl-CoA:acetate CoA transferase | Acetate + Succinyl-CoA <-> Acetyl-CoA + Succinate | cytosol | 2.8.3.18 | k141_68_31 | -
2-alpha-Hydroxyethylthiamine diphosphate lipoamide | Hydroxy ethyl Thiamin diphosphate + Lipoamide <-> S-Acetyldihydrolipoamide + Thiamine diphosphate | cytosol | - | k141_83_35 | -
Acetyl-CoA synthetase | Acetate + ATP + CoA -> Acetyl-CoA + AMP + Diphosphate | cytosol | 6.2.1.1 | k141_112_204 | -
Alcohol dehydrogenase (L-lactaldehyde) | L-Lactaldehyde + NAD+ <-> H+ + Methylglyoxal + NADH | cytosol | 1.1.1.21, 1.1.1.6, 1.1.1.78 | k141_176_41 | -
MLG | Reduced glutathione + H+ + Methylglyoxal -> S-lactoyl-glutathione | cytosol | - | k141_55_32 | -
SLGH | H2O + S-lactoyl-glutathione -> Reduced glutathione + 2 H+ + D-Lactate | cytosol | - | k141_172_20 | -
D-lactate dehydrogenase | D-Lactate + NAD+ <-> H+ + NADH + Pyruvate | cytosol | 1.1.1.28 | k141_101_102 or k141_161_61 | -
Pyruvate formate lyase | CoA + Pyruvate -> Acetyl-CoA + Formate | cytosol | 2.3.1.54 | k141_18_60 or k141_87_53 or (k141_11_38 and k141_87_53) or (k141_18_60 and k141_18_61) or (k141_87_52 and k141_87_53) | -
Pyruvate flavodoxin oxidoreductase | CoA + Flavodoxin (oxidized) - obsolete + H+ + Pyruvate -> Acetyl-CoA + CO2 + Flavodoxin (reduced) - obsolete | cytosol | 1.2.7.-, 1.2.7.1 | k141_90_16 or (k141_18_73 and k141_90_16) | -
Pyruvate oxidase | H+ + O2 + Phosphate + Pyruvate -> Acetyl phosphate + CO2 + Hydrogen peroxide | cytosol | - | k141_161_123 | -
Aldose reductase (acetol) | Acetol cytosol + H+ + NADPH -> (S)-Propane-1,2-diol + NADP+ | cytosol | - | k141_90_18 or k141_90_32 | -
Sodium transport out via ABC system | ATP [cytosol] + H2O [cytosol] + Sodium [cytosol] -> ADP [cytosol] + H+ [cytosol] + Sodium [extracellular space] + Phosphate [cytosol] | several | 3.6.3.15, 3.6.3.7 | k141_109_23 or (k141_87_8 and k141_87_9) | -
Oxaloacetate decarboxylase | H+ + Oxaloacetate -> CO2 + Pyruvate | cytosol | 1.1.1.38, 1.1.1.40, 4.1.1.3 | k141_90_63 or (k141_37_21 and k141_91_5) | -
Oxaloacetate decarboxylase sodium pump | H+ [cytosol] + 2 Sodium [cytosol] + Oxaloacetate [cytosol] -> CO2 [cytosol] + 2 Sodium [periplasm] + Pyruvate [cytosol] | several | - | k141_37_21 and k141_91_5 | -
Alcohol dehydrogenase  reverse rxn  acetaldehyde   ethanol | Acetaldehyde + H+ + NADH <-> Ethanol + NAD+ | cytosol | 1.1.1.1, 1.1.1.71 | k141_146_8 | -
Alcohol dehydrogenase (ethanol) | Ethanol + NAD+ <-> Acetaldehyde + H+ + NADH | cytosol | 1.1.1.1, 1.1.1.71 | k141_112_251 or k141_146_8 | -

Subsystem: Pyruvate metabolism